GCA_036503815.1 (dienerlab/2026_strain_course): N-acetylneuraminate and N-acetylmannosamine degradation II
Organism: an organism or community that the file does not name
6 reactions and 2 genes.

- N-Acetyl-D-glucosamine <=> N-Acetyl-D-mannosamine in the cytosol. N-acetyl-D-glucosamine 2-epimerase (EC 5.1.3.8), encoded by AP027764_1_4379.
- Neu5Ac <=> Pyruvate + N-Acetyl-D-mannosamine in the cytosol. N-Acetylneuraminate pyruvate-lyase (N-acetyl-D-mannosamine-forming) (EC 4.1.3.3), encoded by AP027764_1_543.
- 5-acetamido-3,5-dideoxy-D-glycero-alpha-D-galacto-non-2-ulopyranosonate <=> Pyruvate + N-Acetyl-D-mannosamine in the cytosol. N-Acetylneuraminate pyruvate-lyase (N-acetyl-D-mannosamine-forming) (EC 4.1.3.3), encoded by AP027764_1_543.
- 5-acetamido-3,5-dideoxy-D-glycero-beta-D-galacto-non-2-ulopyranosonate <=> Pyruvate + N-Acetyl-D-mannosamine in the cytosol. N-Acetylneuraminate pyruvate-lyase (N-acetyl-D-mannosamine-forming) (EC 4.1.3.3), encoded by AP027764_1_543.
- N-Acetyl-beta-D-glucosamine <=> N-Acetyl-D-mannosamine in the cytosol. N-acetyl-D-glucosamine 2-epimerase (EC 5.1.3.8), encoded by AP027764_1_4379.
- N-Acyl-D-glucosamine <=> N-Acyl-D-mannosamine in the cytosol. N-Acyl-D-glucosamine 2-epimerase (EC 5.1.3.8), encoded by AP027764_1_4379.

Genes: AP027764_1_4379, AP027764_1_543